# Metabolic pathways - Enterobacter adelaidei (part 1 of 10)
KEGG pathway eax01100
Organism: Enterobacter adelaidei (Prokaryotes > Bacteria > Enterobacteria > Enterobacter)
Projected from a reference pathway through KEGG orthologs, so not all of it need apply to this organism.
Only part of this genome's gene assignments is listed here.
Class: Pathway map

Fatty acid biosynthesis, elongation (module M00083, complete in this genome):
Step 1: Acetyl-[acyl-carrier protein] + Malonyl-[acyl-carrier protein] <=> Acetoacetyl-[acp]. Acetyl-[acyl-carrier protein] + Malonyl-[acyl-carrier protein] <=> Acetoacetyl-[acp] + CO2 + Acyl-carrier protein (R04355, EC 2.3.1.179, 2.3.1.41). Catalysed by 3-oxoacyl-[acyl-carrier-protein] synthase I: fabB (AAHF05_15530); 3-oxoacyl-[acyl-carrier-protein] synthase II: fabF (AAHF05_08630).
Step 2: Acetoacetyl-[acp] <=> (3R)-3-Hydroxybutanoyl-[acyl-carrier protein]. (3R)-3-Hydroxybutanoyl-[acyl-carrier protein] + NADP+ <=> Acetoacetyl-[acp] + NADPH + H+ (R04533, EC 1.1.1.100). Catalysed by 3-oxoacyl-[acyl-carrier protein] reductase: AAHF05_05665, fabG (AAHF05_08620), AAHF05_13625, AAHF05_13630.
Step 3: (3R)-3-Hydroxybutanoyl-[acyl-carrier protein] <=> But-2-enoyl-[acyl-carrier protein]. (3R)-3-Hydroxybutanoyl-[acyl-carrier protein] <=> But-2-enoyl-[acyl-carrier protein] + H2O (R04428, EC 4.2.1.59). Catalysed by 3-hydroxyacyl-[acyl-carrier protein] dehydratase / trans-2-decenoyl-[acyl-carrier protein] isomerase: fabA (AAHF05_07465); 3-hydroxyacyl-[acyl-carrier-protein] dehydratase: fabZ (AAHF05_04030).
Step 4: But-2-enoyl-[acyl-carrier protein] <=> Butyryl-[acp]. Butyryl-[acp] + NAD+ <=> But-2-enoyl-[acyl-carrier protein] + NADH + H+ (R04429, EC 1.3.1.9). Catalysed by enoyl-[acyl-carrier protein] reductase I: fabI (AAHF05_12065). Alternatively: Butyryl-[acp] + NADP+ <=> But-2-enoyl-[acyl-carrier protein] + NADPH + H+ (R04430, EC 1.3.1.10). Catalysed by enoyl-[acyl-carrier protein] reductase I: fabI.
Step 5: Butyryl-[acp] + Malonyl-[acyl-carrier protein] <=> 3-Oxohexanoyl-[acp]. Butyryl-[acp] + Malonyl-[acyl-carrier protein] <=> 3-Oxohexanoyl-[acp] + CO2 + Acyl-carrier protein (R04952, EC 2.3.1.179, 2.3.1.41). Catalysed by 3-oxoacyl-[acyl-carrier-protein] synthase I: fabB; 3-oxoacyl-[acyl-carrier-protein] synthase II: fabF.
Step 6: 3-Oxohexanoyl-[acp] <=> (3R)-3-Hydroxyhexanoyl-[acyl-carrier protein]. (3R)-3-Hydroxyhexanoyl-[acyl-carrier protein] + NADP+ <=> 3-Oxohexanoyl-[acp] + NADPH + H+ (R04953, EC 1.1.1.100). Catalysed by 3-oxoacyl-[acyl-carrier protein] reductase: AAHF05_05665, fabG, AAHF05_13625, AAHF05_13630.
Step 7: (3R)-3-Hydroxyhexanoyl-[acyl-carrier protein] <=> trans-Hex-2-enoyl-[acp]. (3R)-3-Hydroxyhexanoyl-[acyl-carrier protein] <=> trans-Hex-2-enoyl-[acp] + H2O (R04954, EC 4.2.1.59). Catalysed by 3-hydroxyacyl-[acyl-carrier protein] dehydratase / trans-2-decenoyl-[acyl-carrier protein] isomerase: fabA; 3-hydroxyacyl-[acyl-carrier-protein] dehydratase: fabZ.
Step 8: trans-Hex-2-enoyl-[acp] <=> Hexanoyl-[acp]. Hexanoyl-[acp] + NAD+ <=> trans-Hex-2-enoyl-[acp] + NADH + H+ (R04955, EC 1.3.1.9). Catalysed by enoyl-[acyl-carrier protein] reductase I: fabI. Alternatively: Hexanoyl-[acp] + NADP+ <=> trans-Hex-2-enoyl-[acp] + NADPH + H+ (R04956, EC 1.3.1.10). Catalysed by enoyl-[acyl-carrier protein] reductase I: fabI.
Step 9: Hexanoyl-[acp] + Malonyl-[acyl-carrier protein] <=> 3-Oxooctanoyl-[acp]. Hexanoyl-[acp] + Malonyl-[acyl-carrier protein] <=> 3-Oxooctanoyl-[acp] + CO2 + Acyl-carrier protein (R04957, EC 2.3.1.179, 2.3.1.41). Catalysed by 3-oxoacyl-[acyl-carrier-protein] synthase I: fabB; 3-oxoacyl-[acyl-carrier-protein] synthase II: fabF.
Step 10: 3-Oxooctanoyl-[acp] <=> (3R)-3-Hydroxyoctanoyl-[acyl-carrier protein]. (3R)-3-Hydroxyoctanoyl-[acyl-carrier protein] + NADP+ <=> 3-Oxooctanoyl-[acp] + NADPH + H+ (R04536, EC 1.1.1.100). Catalysed by 3-oxoacyl-[acyl-carrier protein] reductase: AAHF05_05665, fabG, AAHF05_13625, AAHF05_13630.
Step 11: (3R)-3-Hydroxyoctanoyl-[acyl-carrier protein] <=> trans-Oct-2-enoyl-[acp]. (3R)-3-Hydroxyoctanoyl-[acyl-carrier protein] <=> trans-Oct-2-enoyl-[acp] + H2O (R04537, EC 4.2.1.59). Catalysed by 3-hydroxyacyl-[acyl-carrier protein] dehydratase / trans-2-decenoyl-[acyl-carrier protein] isomerase: fabA; 3-hydroxyacyl-[acyl-carrier-protein] dehydratase: fabZ.
Step 12: trans-Oct-2-enoyl-[acp] <=> Octanoyl-[acp]. Octanoyl-[acp] + NAD+ <=> trans-Oct-2-enoyl-[acp] + NADH + H+ (R04958, EC 1.3.1.9). Catalysed by enoyl-[acyl-carrier protein] reductase I: fabI. Alternatively: Octanoyl-[acp] + NADP+ <=> trans-Oct-2-enoyl-[acp] + NADPH + H+ (R04959, EC 1.3.1.10). Catalysed by enoyl-[acyl-carrier protein] reductase I: fabI.
Step 13: Octanoyl-[acp] + Malonyl-[acyl-carrier protein] <=> 3-Oxodecanoyl-[acp]. Octanoyl-[acp] + Malonyl-[acyl-carrier protein] <=> 3-Oxodecanoyl-[acp] + CO2 + Acyl-carrier protein (R04960, EC 2.3.1.179, 2.3.1.41). Catalysed by 3-oxoacyl-[acyl-carrier-protein] synthase I: fabB; 3-oxoacyl-[acyl-carrier-protein] synthase II: fabF.
Step 14: 3-Oxodecanoyl-[acp] <=> (3R)-3-Hydroxydecanoyl-[acyl-carrier protein]. (3R)-3-Hydroxydecanoyl-[acyl-carrier protein] + NADP+ <=> 3-Oxodecanoyl-[acp] + NADPH (R04534, EC 1.1.1.100). Catalysed by 3-oxoacyl-[acyl-carrier protein] reductase: AAHF05_05665, fabG, AAHF05_13625, AAHF05_13630.
Step 15: (3R)-3-Hydroxydecanoyl-[acyl-carrier protein] <=> trans-Dec-2-enoyl-[acp]. (3R)-3-Hydroxydecanoyl-[acyl-carrier protein] <=> trans-Dec-2-enoyl-[acp] + H2O (R04535, EC 4.2.1.59). Catalysed by 3-hydroxyacyl-[acyl-carrier protein] dehydratase / trans-2-decenoyl-[acyl-carrier protein] isomerase: fabA; 3-hydroxyacyl-[acyl-carrier-protein] dehydratase: fabZ.
Step 16: trans-Dec-2-enoyl-[acp] <=> Decanoyl-[acp]. Decanoyl-[acp] + NAD+ <=> trans-Dec-2-enoyl-[acp] + NADH + H+ (R04961, EC 1.3.1.9). Catalysed by enoyl-[acyl-carrier protein] reductase I: fabI. Alternatively: Decanoyl-[acp] + NADP+ <=> trans-Dec-2-enoyl-[acp] + NADPH + H+ (R04962, EC 1.3.1.10). Catalysed by enoyl-[acyl-carrier protein] reductase I: fabI.
Step 17: Decanoyl-[acp] + Malonyl-[acyl-carrier protein] <=> 3-Oxododecanoyl-[acp]. Decanoyl-[acp] + Malonyl-[acyl-carrier protein] <=> 3-Oxododecanoyl-[acp] + CO2 + Acyl-carrier protein (R04963, EC 2.3.1.179, 2.3.1.41). Catalysed by 3-oxoacyl-[acyl-carrier-protein] synthase I: fabB; 3-oxoacyl-[acyl-carrier-protein] synthase II: fabF.
Step 18: 3-Oxododecanoyl-[acp] <=> (3R)-3-Hydroxydodecanoyl-[acyl-carrier protein]. (3R)-3-Hydroxydodecanoyl-[acyl-carrier protein] + NADP+ <=> 3-Oxododecanoyl-[acp] + NADPH + H+ (R04964, EC 1.1.1.100). Catalysed by 3-oxoacyl-[acyl-carrier protein] reductase: AAHF05_05665, fabG, AAHF05_13625, AAHF05_13630.
Step 19: (3R)-3-Hydroxydodecanoyl-[acyl-carrier protein] <=> trans-Dodec-2-enoyl-[acp]. (3R)-3-Hydroxydodecanoyl-[acyl-carrier protein] <=> trans-Dodec-2-enoyl-[acp] + H2O (R04965, EC 4.2.1.59). Catalysed by 3-hydroxyacyl-[acyl-carrier protein] dehydratase / trans-2-decenoyl-[acyl-carrier protein] isomerase: fabA; 3-hydroxyacyl-[acyl-carrier-protein] dehydratase: fabZ.
Step 20: trans-Dodec-2-enoyl-[acp] <=> Dodecanoyl-[acyl-carrier protein]. Dodecanoyl-[acyl-carrier protein] + NAD+ <=> trans-Dodec-2-enoyl-[acp] + NADH + H+ (R04724, EC 1.3.1.9). Catalysed by enoyl-[acyl-carrier protein] reductase I: fabI. Alternatively: Dodecanoyl-[acyl-carrier protein] + NADP+ <=> trans-Dodec-2-enoyl-[acp] + NADPH + H+ (R04725, EC 1.3.1.10). Catalysed by enoyl-[acyl-carrier protein] reductase I: fabI.
Step 21: Dodecanoyl-[acyl-carrier protein] + Malonyl-[acyl-carrier protein] <=> 3-Oxotetradecanoyl-[acp]. Dodecanoyl-[acyl-carrier protein] + Malonyl-[acyl-carrier protein] <=> 3-Oxotetradecanoyl-[acp] + CO2 + Acyl-carrier protein (R04726, EC 2.3.1.179, 2.3.1.41). Catalysed by 3-oxoacyl-[acyl-carrier-protein] synthase I: fabB; 3-oxoacyl-[acyl-carrier-protein] synthase II: fabF.
Step 22: 3-Oxotetradecanoyl-[acp] <=> (3R)-3-Hydroxytetradecanoyl-[acyl-carrier protein]. (3R)-3-Hydroxytetradecanoyl-[acyl-carrier protein] + NADP+ <=> 3-Oxotetradecanoyl-[acp] + NADPH + H+ (R04566, EC 1.1.1.100). Catalysed by 3-oxoacyl-[acyl-carrier protein] reductase: AAHF05_05665, fabG, AAHF05_13625, AAHF05_13630.
Step 23: (3R)-3-Hydroxytetradecanoyl-[acyl-carrier protein] <=> trans-Tetradec-2-enoyl-[acp]. (3R)-3-Hydroxytetradecanoyl-[acyl-carrier protein] <=> trans-Tetradec-2-enoyl-[acp] + H2O (R04568, EC 4.2.1.59). Catalysed by 3-hydroxyacyl-[acyl-carrier protein] dehydratase / trans-2-decenoyl-[acyl-carrier protein] isomerase: fabA; 3-hydroxyacyl-[acyl-carrier-protein] dehydratase: fabZ.
Step 24: trans-Tetradec-2-enoyl-[acp] <=> Tetradecanoyl-[acp]. Tetradecanoyl-[acp] + NAD+ <=> trans-Tetradec-2-enoyl-[acp] + NADH + H+ (R04966, EC 1.3.1.9). Catalysed by enoyl-[acyl-carrier protein] reductase I: fabI. Alternatively: Tetradecanoyl-[acp] + NADP+ <=> trans-Tetradec-2-enoyl-[acp] + NADPH + H+ (R04967, EC 1.3.1.10). Catalysed by enoyl-[acyl-carrier protein] reductase I: fabI.
Step 25: Tetradecanoyl-[acp] + Malonyl-[acyl-carrier protein] <=> 3-Oxohexadecanoyl-[acp]. Tetradecanoyl-[acp] + Malonyl-[acyl-carrier protein] <=> 3-Oxohexadecanoyl-[acp] + CO2 + Acyl-carrier protein (R04968, EC 2.3.1.179, 2.3.1.41). Catalysed by 3-oxoacyl-[acyl-carrier-protein] synthase I: fabB; 3-oxoacyl-[acyl-carrier-protein] synthase II: fabF.
Step 26: 3-Oxohexadecanoyl-[acp] <=> (3R)-3-Hydroxypalmitoyl-[acyl-carrier protein]. (3R)-3-Hydroxypalmitoyl-[acyl-carrier protein] + NADP+ <=> 3-Oxohexadecanoyl-[acp] + NADPH + H+ (R04543, EC 1.1.1.100). Catalysed by 3-oxoacyl-[acyl-carrier protein] reductase: AAHF05_05665, fabG, AAHF05_13625, AAHF05_13630.
Step 27: (3R)-3-Hydroxypalmitoyl-[acyl-carrier protein] <=> trans-Hexadec-2-enoyl-[acp]. (3R)-3-Hydroxypalmitoyl-[acyl-carrier protein] <=> trans-Hexadec-2-enoyl-[acp] + H2O (R04544, EC 4.2.1.59). Catalysed by 3-hydroxyacyl-[acyl-carrier protein] dehydratase / trans-2-decenoyl-[acyl-carrier protein] isomerase: fabA; 3-hydroxyacyl-[acyl-carrier-protein] dehydratase: fabZ.
Step 28: trans-Hexadec-2-enoyl-[acp] <=> Hexadecanoyl-[acp]. Hexadecanoyl-[acp] + NAD+ <=> trans-Hexadec-2-enoyl-[acp] + NADH + H+ (R04969, EC 1.3.1.9). Catalysed by enoyl-[acyl-carrier protein] reductase I: fabI. Alternatively: Hexadecanoyl-[acp] + NADP+ <=> trans-Hexadec-2-enoyl-[acp] + NADPH + H+ (R04970, EC 1.3.1.10). Catalysed by enoyl-[acyl-carrier protein] reductase I: fabI.

beta-Oxidation (module M00087, complete in this genome):
Step 1: Palmitoyl-CoA <=> trans-Hexadec-2-enoyl-CoA. Palmitoyl-CoA + FAD <=> trans-Hexadec-2-enoyl-CoA + FADH2 (R01279, EC 1.3.99.-). Catalysed by acyl-CoA dehydrogenase: fadE (AAHF05_04260).
Step 2: trans-Hexadec-2-enoyl-CoA <=> (S)-3-Hydroxyhexadecanoyl-CoA. (S)-3-Hydroxyhexadecanoyl-CoA <=> trans-Hexadec-2-enoyl-CoA + H2O (R04738, EC 4.2.1.17). Catalysed by enoyl-CoA hydratase: paaF (AAHF05_10355); 3-hydroxyacyl-CoA dehydrogenase / enoyl-CoA hydratase / 3-hydroxybutyryl-CoA epimerase: fadJ (AAHF05_15580); 3-hydroxyacyl-CoA dehydrogenase / enoyl-CoA hydratase / 3-hydroxybutyryl-CoA epimerase / enoyl-CoA isomerase: fadB (AAHF05_21340).
Step 3: (S)-3-Hydroxyhexadecanoyl-CoA <=> 3-Oxopalmitoyl-CoA. (S)-3-Hydroxyhexadecanoyl-CoA + NAD+ <=> 3-Oxopalmitoyl-CoA + NADH + H+ (R04737, EC 1.1.1.35). Catalysed by 3-hydroxyacyl-CoA dehydrogenase / enoyl-CoA hydratase / 3-hydroxybutyryl-CoA epimerase: fadJ; 3-hydroxyacyl-CoA dehydrogenase / enoyl-CoA hydratase / 3-hydroxybutyryl-CoA epimerase / enoyl-CoA isomerase: fadB.
Step 4: 3-Oxopalmitoyl-CoA <=> Tetradecanoyl-CoA + Acetyl-CoA. Tetradecanoyl-CoA + Acetyl-CoA <=> CoA + 3-Oxopalmitoyl-CoA (R03991, EC 2.3.1.16). Catalysed by acetyl-CoA acyltransferase: fadI (AAHF05_15585), fadA (AAHF05_21345).
Step 5: Tetradecanoyl-CoA <=> trans-Tetradec-2-enoyl-CoA. Tetradecanoyl-CoA + FAD <=> trans-Tetradec-2-enoyl-CoA + FADH2 (R03990, EC 1.3.99.-). Catalysed by acyl-CoA dehydrogenase: fadE.
Step 6: trans-Tetradec-2-enoyl-CoA <=> (S)-3-Hydroxytetradecanoyl-CoA. (S)-3-Hydroxytetradecanoyl-CoA <=> trans-Tetradec-2-enoyl-CoA + H2O (R04740, EC 4.2.1.17). Catalysed by enoyl-CoA hydratase: paaF; 3-hydroxyacyl-CoA dehydrogenase / enoyl-CoA hydratase / 3-hydroxybutyryl-CoA epimerase: fadJ; 3-hydroxyacyl-CoA dehydrogenase / enoyl-CoA hydratase / 3-hydroxybutyryl-CoA epimerase / enoyl-CoA isomerase: fadB.
Step 7: (S)-3-Hydroxytetradecanoyl-CoA <=> 3-Oxotetradecanoyl-CoA. (S)-3-Hydroxytetradecanoyl-CoA + NAD+ <=> 3-Oxotetradecanoyl-CoA + NADH (R04739, EC 1.1.1.35). Catalysed by 3-hydroxyacyl-CoA dehydrogenase / enoyl-CoA hydratase / 3-hydroxybutyryl-CoA epimerase: fadJ; 3-hydroxyacyl-CoA dehydrogenase / enoyl-CoA hydratase / 3-hydroxybutyryl-CoA epimerase / enoyl-CoA isomerase: fadB.
Step 8: 3-Oxotetradecanoyl-CoA <=> Lauroyl-CoA + Acetyl-CoA. Lauroyl-CoA + Acetyl-CoA <=> CoA + 3-Oxotetradecanoyl-CoA (R03858, EC 2.3.1.16). Catalysed by acetyl-CoA acyltransferase: fadI, fadA.
Step 9: Lauroyl-CoA <=> 2-trans-Dodecenoyl-CoA. Lauroyl-CoA + FAD <=> 2-trans-Dodecenoyl-CoA + FADH2 (R03857, EC 1.3.99.-). Catalysed by acyl-CoA dehydrogenase: fadE.
Step 10: 2-trans-Dodecenoyl-CoA <=> (S)-3-Hydroxydodecanoyl-CoA. (S)-3-Hydroxydodecanoyl-CoA <=> 2-trans-Dodecenoyl-CoA + H2O (R04170, EC 4.2.1.17). Catalysed by enoyl-CoA hydratase: paaF; 3-hydroxyacyl-CoA dehydrogenase / enoyl-CoA hydratase / 3-hydroxybutyryl-CoA epimerase: fadJ; 3-hydroxyacyl-CoA dehydrogenase / enoyl-CoA hydratase / 3-hydroxybutyryl-CoA epimerase / enoyl-CoA isomerase: fadB.
Step 11: (S)-3-Hydroxydodecanoyl-CoA <=> 3-Oxododecanoyl-CoA. (S)-3-Hydroxydodecanoyl-CoA + NAD+ <=> 3-Oxododecanoyl-CoA + NADH + H+ (R04741, EC 1.1.1.35). Catalysed by 3-hydroxyacyl-CoA dehydrogenase / enoyl-CoA hydratase / 3-hydroxybutyryl-CoA epimerase: fadJ; 3-hydroxyacyl-CoA dehydrogenase / enoyl-CoA hydratase / 3-hydroxybutyryl-CoA epimerase / enoyl-CoA isomerase: fadB.
Step 12: 3-Oxododecanoyl-CoA <=> Decanoyl-CoA + Acetyl-CoA. Decanoyl-CoA + Acetyl-CoA <=> CoA + 3-Oxododecanoyl-CoA (R04742, EC 2.3.1.16). Catalysed by acetyl-CoA acyltransferase: fadI, fadA.
Step 13: Decanoyl-CoA <=> trans-Dec-2-enoyl-CoA. Decanoyl-CoA + FAD <=> trans-Dec-2-enoyl-CoA + FADH2 (R04754, EC 1.3.99.-). Catalysed by acyl-CoA dehydrogenase: fadE.
Step 14: trans-Dec-2-enoyl-CoA <=> (S)-Hydroxydecanoyl-CoA. (S)-Hydroxydecanoyl-CoA <=> trans-Dec-2-enoyl-CoA + H2O (R04744, EC 4.2.1.17). Catalysed by enoyl-CoA hydratase: paaF; 3-hydroxyacyl-CoA dehydrogenase / enoyl-CoA hydratase / 3-hydroxybutyryl-CoA epimerase: fadJ; 3-hydroxyacyl-CoA dehydrogenase / enoyl-CoA hydratase / 3-hydroxybutyryl-CoA epimerase / enoyl-CoA isomerase: fadB.
Step 15: (S)-Hydroxydecanoyl-CoA <=> 3-Oxodecanoyl-CoA. Reaction R04743.
Step 16: 3-Oxodecanoyl-CoA <=> Octanoyl-CoA + Acetyl-CoA. Octanoyl-CoA + Acetyl-CoA <=> CoA + 3-Oxodecanoyl-CoA (R03778, EC 2.3.1.16). Catalysed by acetyl-CoA acyltransferase: fadI, fadA.
Step 17: Octanoyl-CoA <=> trans-Oct-2-enoyl-CoA. Octanoyl-CoA + FAD <=> trans-Oct-2-enoyl-CoA + FADH2 (R03777, EC 1.3.99.-). Catalysed by acyl-CoA dehydrogenase: fadE.
Step 18: trans-Oct-2-enoyl-CoA <=> (S)-3-Hydroxyoctanoyl-CoA. (S)-3-Hydroxyoctanoyl-CoA <=> trans-Oct-2-enoyl-CoA + H2O (R04746, EC 4.2.1.17). Catalysed by enoyl-CoA hydratase: paaF; 3-hydroxyacyl-CoA dehydrogenase / enoyl-CoA hydratase / 3-hydroxybutyryl-CoA epimerase: fadJ; 3-hydroxyacyl-CoA dehydrogenase / enoyl-CoA hydratase / 3-hydroxybutyryl-CoA epimerase / enoyl-CoA isomerase: fadB.
Step 19: (S)-3-Hydroxyoctanoyl-CoA <=> 3-Oxooctanoyl-CoA. (S)-3-Hydroxyoctanoyl-CoA + NAD+ <=> 3-Oxooctanoyl-CoA + NADH + H+ (R04745, EC 1.1.1.35). Catalysed by 3-hydroxyacyl-CoA dehydrogenase / enoyl-CoA hydratase / 3-hydroxybutyryl-CoA epimerase: fadJ; 3-hydroxyacyl-CoA dehydrogenase / enoyl-CoA hydratase / 3-hydroxybutyryl-CoA epimerase / enoyl-CoA isomerase: fadB.
Step 20: 3-Oxooctanoyl-CoA <=> Hexanoyl-CoA + Acetyl-CoA. Hexanoyl-CoA + Acetyl-CoA <=> CoA + 3-Oxooctanoyl-CoA (R04747, EC 2.3.1.16). Catalysed by acetyl-CoA acyltransferase: fadI, fadA.
Step 21: Hexanoyl-CoA <=> trans-Hex-2-enoyl-CoA. Hexanoyl-CoA + FAD <=> trans-Hex-2-enoyl-CoA + FADH2 (R04751, EC 1.3.99.-). Catalysed by acyl-CoA dehydrogenase: fadE.
Step 22: trans-Hex-2-enoyl-CoA <=> (S)-Hydroxyhexanoyl-CoA. (S)-Hydroxyhexanoyl-CoA <=> trans-Hex-2-enoyl-CoA + H2O (R04749, EC 4.2.1.17). Catalysed by enoyl-CoA hydratase: paaF; 3-hydroxyacyl-CoA dehydrogenase / enoyl-CoA hydratase / 3-hydroxybutyryl-CoA epimerase: fadJ; 3-hydroxyacyl-CoA dehydrogenase / enoyl-CoA hydratase / 3-hydroxybutyryl-CoA epimerase / enoyl-CoA isomerase: fadB.
Step 23: (S)-Hydroxyhexanoyl-CoA <=> 3-Oxohexanoyl-CoA. (S)-Hydroxyhexanoyl-CoA + NAD+ <=> 3-Oxohexanoyl-CoA + NADH + H+ (R04748, EC 1.1.1.35). Catalysed by 3-hydroxyacyl-CoA dehydrogenase / enoyl-CoA hydratase / 3-hydroxybutyryl-CoA epimerase: fadJ; 3-hydroxyacyl-CoA dehydrogenase / enoyl-CoA hydratase / 3-hydroxybutyryl-CoA epimerase / enoyl-CoA isomerase: fadB.
Step 24: 3-Oxohexanoyl-CoA <=> Butanoyl-CoA + Acetyl-CoA. Acetyl-CoA + Butanoyl-CoA <=> CoA + 3-Oxohexanoyl-CoA (R01177, EC 2.3.1.16, 2.3.1.9). Catalysed by acetyl-CoA C-acetyltransferase: AAHF05_09270, AAHF05_18360; acetyl-CoA acyltransferase: fadI, fadA.
Step 25: Butanoyl-CoA <=> Crotonoyl-CoA. Butanoyl-CoA + FAD <=> FADH2 + Crotonoyl-CoA (R01175, EC 1.3.99.-). Catalysed by acyl-CoA dehydrogenase: fadE.
Step 26: Crotonoyl-CoA <=> (S)-3-Hydroxybutanoyl-CoA. (S)-3-Hydroxybutanoyl-CoA <=> Crotonoyl-CoA + H2O (R03026, EC 4.2.1.17). Catalysed by enoyl-CoA hydratase: paaF; 3-hydroxyacyl-CoA dehydrogenase / enoyl-CoA hydratase / 3-hydroxybutyryl-CoA epimerase: fadJ; 3-hydroxyacyl-CoA dehydrogenase / enoyl-CoA hydratase / 3-hydroxybutyryl-CoA epimerase / enoyl-CoA isomerase: fadB.
Step 27: (S)-3-Hydroxybutanoyl-CoA <=> Acetoacetyl-CoA. (S)-3-Hydroxybutanoyl-CoA + NAD+ <=> Acetoacetyl-CoA + NADH + H+ (R01975, EC 1.1.1.35). Catalysed by 3-hydroxyacyl-CoA dehydrogenase / enoyl-CoA hydratase / 3-hydroxybutyryl-CoA epimerase: fadJ; 3-hydroxyacyl-CoA dehydrogenase / enoyl-CoA hydratase / 3-hydroxybutyryl-CoA epimerase / enoyl-CoA isomerase: fadB.
Step 28: Acetoacetyl-CoA <=> Acetyl-CoA. 2 Acetyl-CoA <=> CoA + Acetoacetyl-CoA (R00238, EC 2.3.1.16, 2.3.1.9). Catalysed by acetyl-CoA C-acetyltransferase: AAHF05_09270, AAHF05_18360; acetyl-CoA acyltransferase: fadI, fadA.

Tetrahydrofolate biosynthesis, GTP => THF (module M00126, complete in this genome):
Step 1: GTP <=> Formamidopyrimidine nucleoside triphosphate. GTP + H2O <=> Formamidopyrimidine nucleoside triphosphate (R00428, EC 3.5.4.16). Catalysed by GTP cyclohydrolase IA: folE (AAHF05_14915).
Step 2: Formamidopyrimidine nucleoside triphosphate <=> 2,5-Diaminopyrimidine nucleoside triphosphate. Formamidopyrimidine nucleoside triphosphate + H2O <=> 2,5-Diaminopyrimidine nucleoside triphosphate + Formate (R05046, EC 3.5.4.16). Catalysed by GTP cyclohydrolase IA: folE.
Step 3: 2,5-Diaminopyrimidine nucleoside triphosphate <=> 2,5-Diamino-6-(5'-triphosphoryl-3',4'-trihydroxy-2'-oxopentyl)-amino-4-oxopyrimidine (R05048, EC 3.5.4.16). Catalysed by GTP cyclohydrolase IA: folE.
Step 4: 2,5-Diamino-6-(5'-triphosphoryl-3',4'-trihydroxy-2'-oxopentyl)-amino-4-oxopyrimidine <=> 7,8-Dihydroneopterin 3'-triphosphate. 7,8-Dihydroneopterin 3'-triphosphate + H2O <=> 2,5-Diamino-6-(5'-triphosphoryl-3',4'-trihydroxy-2'-oxopentyl)-amino-4-oxopyrimidine (R04639, EC 3.5.4.16). Catalysed by GTP cyclohydrolase IA: folE.
Step 5: 7,8-Dihydroneopterin 3'-triphosphate <=> Dihydroneopterin phosphate. 7,8-Dihydroneopterin 3'-triphosphate + H2O <=> Dihydroneopterin phosphate + Diphosphate (R04638, EC 3.6.1.67). Catalysed by dihydroneopterin triphosphate diphosphatase: nudB (AAHF05_13220).
Step 6: Dihydroneopterin phosphate <=> 7,8-Dihydroneopterin. Reaction R04621.
Alternative to steps 5-6: 7,8-Dihydroneopterin 3'-triphosphate <=> 7,8-Dihydroneopterin. 7,8-Dihydroneopterin 3'-triphosphate + 3 H2O <=> 7,8-Dihydroneopterin + 3 Orthophosphate (R04620, EC 3.1.3.1). Catalysed by alkaline phosphatase: phoA (AAHF05_04560).
Step 7: 7,8-Dihydroneopterin <=> 6-(Hydroxymethyl)-7,8-dihydropterin. 7,8-Dihydroneopterin <=> Glycolaldehyde + 6-(Hydroxymethyl)-7,8-dihydropterin (R03504, EC 4.1.2.25). Catalysed by 7,8-dihydroneopterin aldolase/epimerase/oxygenase: folB (AAHF05_19305).
Step 8: 6-(Hydroxymethyl)-7,8-dihydropterin <=> 6-Hydroxymethyl-7,8-dihydropterin diphosphate. ATP + 6-(Hydroxymethyl)-7,8-dihydropterin <=> AMP + 6-Hydroxymethyl-7,8-dihydropterin diphosphate (R03503, EC 2.7.6.3). Catalysed by 2-amino-4-hydroxy-6-hydroxymethyldihydropteridine diphosphokinase: folK (AAHF05_03850).
Step 9: From the product of step 7: 6-(Hydroxymethyl)-7,8-dihydropterin <=> Dihydropteroate. 6-(Hydroxymethyl)-7,8-dihydropterin + 4-Aminobenzoate <=> Dihydropteroate + H2O (R03066, EC 2.5.1.15). Catalysed by dihydropteroate synthase: folP (AAHF05_19895); dihydropteroate synthase type 1: sul1 (AAHF05_23675), sul1 (AAHF05_25005).
Step 10: From the product of step 8: 6-Hydroxymethyl-7,8-dihydropterin diphosphate <=> Dihydropteroate. 6-Hydroxymethyl-7,8-dihydropterin diphosphate + 4-Aminobenzoate <=> Diphosphate + Dihydropteroate (R03067, EC 2.5.1.15). Catalysed by dihydropteroate synthase: folP; dihydropteroate synthase type 1: sul1.
Step 11: Dihydropteroate <=> Dihydrofolate. ATP + Dihydropteroate + L-Glutamate <=> ADP + Orthophosphate + Dihydrofolate (R02237, EC 6.3.2.12, 6.3.2.17). Catalysed by dihydrofolate synthase / folylpolyglutamate synthase: folC (AAHF05_15490).
Step 12: Dihydrofolate <=> Tetrahydrofolate. Tetrahydrofolate + NAD+ <=> Dihydrofolate + NADH + H+ (R00936, EC 1.5.1.3). Catalysed by dihydrofolate reductase: folA (AAHF05_03370); dihydromonapterin reductase / dihydrofolate reductase: folM (AAHF05_09815); dihydrofolate reductase (trimethoprim resistance protein): dfrA19 (AAHF05_23660). Alternatively: Tetrahydrofolate + NADP+ <=> Dihydrofolate + NADPH + H+ (R00939, EC 1.5.1.3). Catalysed by dihydrofolate reductase: folA; dihydromonapterin reductase / dihydrofolate reductase: folM; dihydrofolate reductase (trimethoprim resistance protein): dfrA19.

Citrate cycle (TCA cycle, Krebs cycle) (module M00009, complete in this genome):
Step 1: Acetyl-CoA + Oxaloacetate <=> Citrate. Citrate + CoA <=> Acetyl-CoA + H2O + Oxaloacetate (R00351, EC 2.3.3.1). Catalysed by citrate synthase: AAHF05_06135.
Step 2: Citrate <=> Isocitrate. Citrate <=> cis-Aconitate + H2O (R01325, EC 4.2.1.3). Catalysed by aconitate hydratase 2 / 2-methylisocitrate dehydratase: acnB (AAHF05_03735); aconitate hydratase A / 2-methylisocitrate dehydratase: acnA (AAHF05_12135). Then: Isocitrate <=> cis-Aconitate + H2O (R01900, EC 4.2.1.3). Catalysed by aconitate hydratase 2 / 2-methylisocitrate dehydratase: acnB; aconitate hydratase A / 2-methylisocitrate dehydratase: acnA. Alternatively: Citrate <=> Isocitrate (R01324, EC 4.2.1.3). Catalysed by aconitate hydratase 2 / 2-methylisocitrate dehydratase: acnB; aconitate hydratase A / 2-methylisocitrate dehydratase: acnA.
Step 3: Isocitrate <=> 2-Oxoglutarate. Isocitrate + NADP+ <=> Oxalosuccinate + NADPH + H+ (R01899, EC 1.1.1.42). Catalysed by isocitrate dehydrogenase: icd (AAHF05_08835). Then: Oxalosuccinate <=> 2-Oxoglutarate + CO2 (R00268, EC 1.1.1.42). Catalysed by isocitrate dehydrogenase: icd. Alternatively: Isocitrate + NADP+ <=> 2-Oxoglutarate + CO2 + NADPH + H+ (R00267, EC 1.1.1.42). Catalysed by isocitrate dehydrogenase: icd.
Step 4: 2-Oxoglutarate + Enzyme N6-(lipoyl)lysine => [Dihydrolipoyllysine-residue succinyltransferase] S-succinyldihydrolipoyllysine. 2-Oxoglutarate + Thiamin diphosphate <=> 3-Carboxy-1-hydroxypropyl-ThPP + CO2 (R00621, EC 1.2.4.2). Catalysed by 2-oxoglutarate dehydrogenase E1 component: sucA (AAHF05_06160). Then: 3-Carboxy-1-hydroxypropyl-ThPP + Enzyme N6-(lipoyl)lysine <=> [Dihydrolipoyllysine-residue succinyltransferase] S-succinyldihydrolipoyllysine + Thiamin diphosphate (R03316, EC 1.2.4.2). Catalysed by 2-oxoglutarate dehydrogenase E1 component: sucA. Alternatively: 2-Oxoglutarate + Enzyme N6-(lipoyl)lysine <=> [Dihydrolipoyllysine-residue succinyltransferase] S-succinyldihydrolipoyllysine + CO2 (R01700, EC 1.2.4.2). Catalysed by 2-oxoglutarate dehydrogenase E1 component: sucA.
Step 5: [Dihydrolipoyllysine-residue succinyltransferase] S-succinyldihydrolipoyllysine => Succinyl-CoA + Enzyme N6-(dihydrolipoyl)lysine. Succinyl-CoA + Enzyme N6-(dihydrolipoyl)lysine <=> CoA + [Dihydrolipoyllysine-residue succinyltransferase] S-succinyldihydrolipoyllysine (R02570, EC 2.3.1.61). Catalysed by 2-oxoglutarate dehydrogenase E2 component (dihydrolipoamide succinyltransferase): odhB (AAHF05_06165).
Step 6: Enzyme N6-(dihydrolipoyl)lysine <=> Enzyme N6-(lipoyl)lysine. Enzyme N6-(dihydrolipoyl)lysine + NAD+ <=> Enzyme N6-(lipoyl)lysine + NADH + H+ (R07618, EC 1.8.1.4). Catalysed by dihydrolipoyl dehydrogenase: lpdA (AAHF05_03710).
Step 7: Succinyl-CoA <=> Succinate. ATP + Succinate + CoA <=> ADP + Orthophosphate + Succinyl-CoA (R00405, EC 6.2.1.5). Catalysed by succinyl-CoA synthetase alpha subunit: sucD (AAHF05_06175); succinyl-CoA synthetase beta subunit: sucC (AAHF05_06170).
Step 8: Succinate <=> Fumarate. Quinone + Succinate <=> Hydroquinone + Fumarate (R02164, EC 1.3.5.1). Catalysed by succinate dehydrogenase flavoprotein subunit: sdhA (AAHF05_06150); succinate dehydrogenase iron-sulfur subunit: sdhB (AAHF05_06155); succinate dehydrogenase cytochrome b subunit: sdhC (AAHF05_06140); succinate dehydrogenase membrane anchor subunit: sdhD (AAHF05_06145); succinate dehydrogenase flavoprotein subunit: frdA (AAHF05_01965); succinate dehydrogenase iron-sulfur subunit: frdB (AAHF05_01960); succinate dehydrogenase subunit C: frdC (AAHF05_01955); succinate dehydrogenase subunit D: frdD (AAHF05_01950).
Step 9: Fumarate <=> (S)-Malate. (S)-Malate <=> Fumarate + H2O (R01082, EC 4.2.1.2). Catalysed by fumarate hydratase D: fumD (AAHF05_09480); fumarate hydratase, class I: AAHF05_07625, fumA (AAHF05_09785), fumA (AAHF05_13860); fumarate hydratase, class II: fumC (AAHF05_09790).
Step 10: (S)-Malate <=> Oxaloacetate. (S)-Malate + NAD+ <=> Oxaloacetate + NADH + H+ (R00342, EC 1.1.1.37). Catalysed by malate dehydrogenase: mdh (AAHF05_20170). Alternatively: (S)-Malate + Quinone <=> Oxaloacetate + Hydroquinone (R00361, EC 1.1.5.4). Catalysed by malate dehydrogenase (quinone): mqo (AAHF05_15095).

De novo purine biosynthesis, PRPP + glutamine => IMP (module M00048, complete in this genome):
Step 1: 5-Phospho-alpha-D-ribose 1-diphosphate + L-Glutamine <=> 5-Phosphoribosylamine. 5-Phosphoribosylamine + Diphosphate + L-Glutamate <=> L-Glutamine + 5-Phospho-alpha-D-ribose 1-diphosphate + H2O (R01072, EC 2.4.2.14). Catalysed by amidophosphoribosyltransferase: purF (AAHF05_15475).
Step 2: 5-Phosphoribosylamine <=> 5'-Phosphoribosylglycinamide. ATP + 5-Phosphoribosylamine + Glycine <=> ADP + Orthophosphate + 5'-Phosphoribosylglycinamide (R04144, EC 6.3.4.13). Catalysed by phosphoribosylamine---glycine ligase: purD (AAHF05_01185).
Step 3: 5'-Phosphoribosylglycinamide <=> 5'-Phosphoribosyl-N-formylglycinamide. 10-Formyltetrahydrofolate + 5'-Phosphoribosylglycinamide <=> Tetrahydrofolate + 5'-Phosphoribosyl-N-formylglycinamide (R04325, EC 2.1.2.2). Catalysed by phosphoribosylglycinamide formyltransferase 1: purN (AAHF05_16465). Alternatively: Formate + ATP + 5'-Phosphoribosylglycinamide <=> ADP + Orthophosphate + 5'-Phosphoribosyl-N-formylglycinamide (R06974, EC 6.3.1.21). Catalysed by phosphoribosylglycinamide formyltransferase 2: purT (AAHF05_13145).
Step 4: 5'-Phosphoribosyl-N-formylglycinamide <=> 2-(Formamido)-N1-(5'-phosphoribosyl)acetamidine. ATP + 5'-Phosphoribosyl-N-formylglycinamide + L-Glutamine + H2O <=> ADP + Orthophosphate + 2-(Formamido)-N1-(5'-phosphoribosyl)acetamidine + L-Glutamate (R04463, EC 6.3.5.3). Catalysed by phosphoribosylformylglycinamidine synthase: purL (AAHF05_16860).
Step 5: 2-(Formamido)-N1-(5'-phosphoribosyl)acetamidine <=> Aminoimidazole ribotide. ATP + 2-(Formamido)-N1-(5'-phosphoribosyl)acetamidine <=> ADP + Orthophosphate + Aminoimidazole ribotide (R04208, EC 6.3.3.1). Catalysed by phosphoribosylformylglycinamidine cyclo-ligase: purM (AAHF05_16460).
Step 6: Aminoimidazole ribotide <=> 5-Carboxyamino-1-(5-phospho-D-ribosyl)imidazole. ATP + Aminoimidazole ribotide + HCO3- <=> ADP + Orthophosphate + 5-Carboxyamino-1-(5-phospho-D-ribosyl)imidazole (R07404, EC 6.3.4.18). Catalysed by 5-(carboxyamino)imidazole ribonucleotide synthase: purK (AAHF05_05185).
Step 7: 5-Carboxyamino-1-(5-phospho-D-ribosyl)imidazole <=> 1-(5-Phospho-D-ribosyl)-5-amino-4-imidazolecarboxylate (R07405, EC 5.4.99.18). Catalysed by 5-(carboxyamino)imidazole ribonucleotide mutase: purE (AAHF05_05190).
Step 8: 1-(5-Phospho-D-ribosyl)-5-amino-4-imidazolecarboxylate <=> 1-(5'-Phosphoribosyl)-5-amino-4-(N-succinocarboxamide)-imidazole. ATP + 1-(5-Phospho-D-ribosyl)-5-amino-4-imidazolecarboxylate + L-Aspartate <=> ADP + Orthophosphate + 1-(5'-Phosphoribosyl)-5-amino-4-(N-succinocarboxamide)-imidazole (R04591, EC 6.3.2.6). Catalysed by phosphoribosylaminoimidazole-succinocarboxamide synthase: purC (AAHF05_16380).
